Peptide metabolism in an organism or community that the file does not name
Subsystem of MegaModel for ASV00895 from 2 GCFs (ModelSEED/ProjectNotebooks), a genome-scale metabolic model of an organism or community that the file does not name. It holds 15 reactions and 6 genes.
The model file names no subsystems; reactions are grouped by the subsystem or pathway that their identifiers have in BiGG, VMH, KEGG or MetaCyc, so a group may be only a fragment of its pathway.

- L-alanyl-L-aspartate + H2O <-> L-alanine + L-aspartate in the cytosol. Hydrolysis of L-alanyl-L-aspartate (EC 3.4.11.23), encoded by Curtobacterium_flaccumfaciens_MEB126__.RAST.CDS.2779 or Curtobacterium_flaccumfaciens_MEB126__.RAST.CDS.1287 or Curtobacterium_flaccumfaciens_MEB126__.RAST.CDS.1467 or Curtobacterium_flaccumfaciens_MEB126__.RAST.CDS.1624 or Curtobacterium_flaccumfaciens_MEB126__.RAST.CDS.1637 or Curtobacterium_flaccumfaciens_MEB126__.RAST.CDS.494.
- L-alanyl-L-glutamine + H2O <-> L-alanine + L-glutamine in the cytosol. Hydrolysis of L-alanyl-L-glutamine (EC 3.4.11.23), encoded by Curtobacterium_flaccumfaciens_MEB126__.RAST.CDS.2779 or Curtobacterium_flaccumfaciens_MEB126__.RAST.CDS.1287 or Curtobacterium_flaccumfaciens_MEB126__.RAST.CDS.1624 or Curtobacterium_flaccumfaciens_MEB126__.RAST.CDS.1467 or Curtobacterium_flaccumfaciens_MEB126__.RAST.CDS.1637 or Curtobacterium_flaccumfaciens_MEB126__.RAST.CDS.494.
- L-alanyl-L-glutamate + H2O <-> L-alanine + L-glutamate in the cytosol. Hydrolysis of L-alanyl-L-glutamate (EC 3.4.11.23), encoded by Curtobacterium_flaccumfaciens_MEB126__.RAST.CDS.1624 or Curtobacterium_flaccumfaciens_MEB126__.RAST.CDS.1467 or Curtobacterium_flaccumfaciens_MEB126__.RAST.CDS.1287 or Curtobacterium_flaccumfaciens_MEB126__.RAST.CDS.2779 or Curtobacterium_flaccumfaciens_MEB126__.RAST.CDS.1637 or Curtobacterium_flaccumfaciens_MEB126__.RAST.CDS.494.
- L-alanylglycine + H2O <-> L-alanine + Glycine in the cytosol. Hydrolysis of L-alanylglycine (EC 3.4.11.23), encoded by Curtobacterium_flaccumfaciens_MEB126__.RAST.CDS.1624 or Curtobacterium_flaccumfaciens_MEB126__.RAST.CDS.1467 or Curtobacterium_flaccumfaciens_MEB126__.RAST.CDS.1287 or Curtobacterium_flaccumfaciens_MEB126__.RAST.CDS.2779 or Curtobacterium_flaccumfaciens_MEB126__.RAST.CDS.1637 or Curtobacterium_flaccumfaciens_MEB126__.RAST.CDS.494.
- L-alanyl-L-histidine + H2O <-> L-histidine + L-alanine in the cytosol. Hydrolysis of L-alanyl-L-histidine (EC 3.4.11.23), encoded by Curtobacterium_flaccumfaciens_MEB126__.RAST.CDS.2779 or Curtobacterium_flaccumfaciens_MEB126__.RAST.CDS.1624 or Curtobacterium_flaccumfaciens_MEB126__.RAST.CDS.1467 or Curtobacterium_flaccumfaciens_MEB126__.RAST.CDS.1287 or Curtobacterium_flaccumfaciens_MEB126__.RAST.CDS.1637 or Curtobacterium_flaccumfaciens_MEB126__.RAST.CDS.494.
- L-alanyl-L-leucine + H2O <-> L-leucine + L-alanine in the cytosol. Hydrolysis of L-alanyl-L-leucine (EC 3.4.11.23), encoded by Curtobacterium_flaccumfaciens_MEB126__.RAST.CDS.2779 or Curtobacterium_flaccumfaciens_MEB126__.RAST.CDS.1624 or Curtobacterium_flaccumfaciens_MEB126__.RAST.CDS.1467 or Curtobacterium_flaccumfaciens_MEB126__.RAST.CDS.1287 or Curtobacterium_flaccumfaciens_MEB126__.RAST.CDS.1637 or Curtobacterium_flaccumfaciens_MEB126__.RAST.CDS.494.
- L-alanyl-L-threonine + H2O <-> L-threonine + L-alanine in the cytosol. Hydrolysis of L-alanyl-L-threonine (EC 3.4.11.23), encoded by Curtobacterium_flaccumfaciens_MEB126__.RAST.CDS.2779 or Curtobacterium_flaccumfaciens_MEB126__.RAST.CDS.1624 or Curtobacterium_flaccumfaciens_MEB126__.RAST.CDS.1467 or Curtobacterium_flaccumfaciens_MEB126__.RAST.CDS.1287 or Curtobacterium_flaccumfaciens_MEB126__.RAST.CDS.1637 or Curtobacterium_flaccumfaciens_MEB126__.RAST.CDS.494.
- L-methionyl-L-alanine + H2O <-> L-alanine + L-methionine in the cytosol. Hydrolysis of L-methionyl-L-alanine (EC 3.4.11.23), encoded by Curtobacterium_flaccumfaciens_MEB126__.RAST.CDS.2779 or Curtobacterium_flaccumfaciens_MEB126__.RAST.CDS.1624 or Curtobacterium_flaccumfaciens_MEB126__.RAST.CDS.1467 or Curtobacterium_flaccumfaciens_MEB126__.RAST.CDS.1287 or Curtobacterium_flaccumfaciens_MEB126__.RAST.CDS.1637 or Curtobacterium_flaccumfaciens_MEB126__.RAST.CDS.494.
- Glycyl-L-methionine + H2O <-> L-methionine + Glycine in the cytosol. Hydrolysis of Glycyl-L-methionine (EC 3.4.11.23), encoded by Curtobacterium_flaccumfaciens_MEB126__.RAST.CDS.1624 or Curtobacterium_flaccumfaciens_MEB126__.RAST.CDS.1467 or Curtobacterium_flaccumfaciens_MEB126__.RAST.CDS.1287 or Curtobacterium_flaccumfaciens_MEB126__.RAST.CDS.2779 or Curtobacterium_flaccumfaciens_MEB126__.RAST.CDS.1637 or Curtobacterium_flaccumfaciens_MEB126__.RAST.CDS.494.
- Glycyl-L-asparagine + H2O <-> L-asparagine + Glycine in the cytosol. Hydrolysis of Glycyl-L-asparagine (EC 3.4.11.23), encoded by Curtobacterium_flaccumfaciens_MEB126__.RAST.CDS.1624 or Curtobacterium_flaccumfaciens_MEB126__.RAST.CDS.1467 or Curtobacterium_flaccumfaciens_MEB126__.RAST.CDS.1287 or Curtobacterium_flaccumfaciens_MEB126__.RAST.CDS.2779 or Curtobacterium_flaccumfaciens_MEB126__.RAST.CDS.1637 or Curtobacterium_flaccumfaciens_MEB126__.RAST.CDS.494.
- Glycyl-L-aspartate + H2O <-> L-aspartate + Glycine in the cytosol. Hydrolysis of Glycyl-L-aspartate (EC 3.4.11.23), encoded by Curtobacterium_flaccumfaciens_MEB126__.RAST.CDS.2779 or Curtobacterium_flaccumfaciens_MEB126__.RAST.CDS.1287 or Curtobacterium_flaccumfaciens_MEB126__.RAST.CDS.1624 or Curtobacterium_flaccumfaciens_MEB126__.RAST.CDS.1467 or Curtobacterium_flaccumfaciens_MEB126__.RAST.CDS.1637 or Curtobacterium_flaccumfaciens_MEB126__.RAST.CDS.494.
- Glycyl-L-glutamine + H2O <-> L-glutamine + Glycine in the cytosol. Hydrolysis of Glycyl-L-glutamine (EC 3.4.11.23), encoded by Curtobacterium_flaccumfaciens_MEB126__.RAST.CDS.2779 or Curtobacterium_flaccumfaciens_MEB126__.RAST.CDS.1287 or Curtobacterium_flaccumfaciens_MEB126__.RAST.CDS.1624 or Curtobacterium_flaccumfaciens_MEB126__.RAST.CDS.1467 or Curtobacterium_flaccumfaciens_MEB126__.RAST.CDS.1637 or Curtobacterium_flaccumfaciens_MEB126__.RAST.CDS.494.
- Glycyl-L-glutamate + H2O <-> L-glutamate + Glycine in the cytosol. Hydrolysis of Glycyl-L-glutamate (EC 3.4.11.23), encoded by Curtobacterium_flaccumfaciens_MEB126__.RAST.CDS.2779 or Curtobacterium_flaccumfaciens_MEB126__.RAST.CDS.1287 or Curtobacterium_flaccumfaciens_MEB126__.RAST.CDS.1467 or Curtobacterium_flaccumfaciens_MEB126__.RAST.CDS.1624 or Curtobacterium_flaccumfaciens_MEB126__.RAST.CDS.1637 or Curtobacterium_flaccumfaciens_MEB126__.RAST.CDS.494.
- Glycyl-L-tyrosine + H2O <-> L-tyrosine + Glycine in the cytosol. Hydrolysis of Glycyl-L-tyrosine (EC 3.4.11.23), encoded by Curtobacterium_flaccumfaciens_MEB126__.RAST.CDS.1467 or Curtobacterium_flaccumfaciens_MEB126__.RAST.CDS.1624 or Curtobacterium_flaccumfaciens_MEB126__.RAST.CDS.1287 or Curtobacterium_flaccumfaciens_MEB126__.RAST.CDS.2779 or Curtobacterium_flaccumfaciens_MEB126__.RAST.CDS.1637 or Curtobacterium_flaccumfaciens_MEB126__.RAST.CDS.494.
- Gly-Cys + H2O -> L-cysteine + Glycine in the cytosol. Gly-Cys aminopeptidase, encoded by Curtobacterium_flaccumfaciens_MEB126__.RAST.CDS.1287 or Curtobacterium_flaccumfaciens_MEB126__.RAST.CDS.1624 or Curtobacterium_flaccumfaciens_MEB126__.RAST.CDS.1467 or Curtobacterium_flaccumfaciens_MEB126__.RAST.CDS.2779 or Curtobacterium_flaccumfaciens_MEB126__.RAST.CDS.1637 or Curtobacterium_flaccumfaciens_MEB126__.RAST.CDS.494.

Genes: Curtobacterium_flaccumfaciens_MEB126__.RAST.CDS.2779, Curtobacterium_flaccumfaciens_MEB126__.RAST.CDS.1287, Curtobacterium_flaccumfaciens_MEB126__.RAST.CDS.1467, Curtobacterium_flaccumfaciens_MEB126__.RAST.CDS.1624, Curtobacterium_flaccumfaciens_MEB126__.RAST.CDS.1637, Curtobacterium_flaccumfaciens_MEB126__.RAST.CDS.494